1653434.9 (emmamglass/ProbioticsAndWomensHealth): Limonene and pinene degradation
Organism: Sellimonas intestinalis
3 reactions and 6 genes.
The model file names no subsystems; reactions are grouped by the subsystem or pathway that their identifiers have in BiGG, VMH, KEGG or MetaCyc, so a group may be only a fragment of its pathway.
The model names genes by KEGG entries, such as lmoi:VV02_08280. These are probably homologs, not this organism's own genes.

1. 4-isopropenyl-7-methyloxepan-2-one lactonohydrolase, EC 3.1.1.83
   (4S,7R)-4-Isopropenyl-7-methyl-2-oxo-oxepanone + H2O => (3S)-6-Hydroxy-3-isopropenyl-heptanoate + H+  (cytosol)
   Genes: lmoi:VV02_08280 or lmoi:VV02_16325

2. Perillyl-alcohol:NAD+ oxidoreductase, EC 1.1.1.144
   Perillyl alcohol + NAD <=> Perillaldehyde + NADH + H+  (cytosol)
   Genes: ag:AAC25032

3. Aldehyde:NAD+ oxidoreductase, EC 1.2.1.3
   Perillaldehyde + H2O + NAD <=> Perillic acid + NADH + 2 H+  (cytosol)
   Genes: eel:EUBELI_00427 or dov:DSCO28_43750 or dsy:DSY1102